One subsystem of L_lactis_310 (DriesClose/Validation-PaRMMoSaHN), a genome-scale metabolic model of an organism or community that the file does not name: 59 reactions and 12 genes.

- 2-Oxoglutarate + L-Leucine ⇌ L-Glutamate + 4MOP in the cytosol. L-Leucine:2-oxoglutarate aminotransferase (EC 2.6.1.42), encoded by MAHDIM_07335.
- 2-Oxoglutarate + L-Valine ⇌ L-Glutamate + 3-Methyl-2-oxobutanoate in the cytosol. L-Valine:2-oxoglutarate aminotransferase (EC 2.6.1.42), encoded by MAHDIM_07335.
- 2-Oxoglutarate + L-Isoleucine ⇌ L-Glutamate + 3MOP in the cytosol. L-Isoleucine:2-oxoglutarate aminotransferase (EC 2.6.1.42), encoded by MAHDIM_07335.
- NAD + CoA + 3MOP → CO2 + NADH + 2-Methylbutyryl-CoA in the cytosol. (S)-3-methyl-2-oxopentanoate:NAD+ 2-oxidoreductase (CoA-methylbutanoylating) (EC 1.2.1.25), encoded by MAHDIM_00660 and MAHDIM_00665.
- NAD + CoA + 3-Methyl-2-oxobutanoate → CO2 + NADH + Isobutyryl-CoA in the cytosol. 3-methyl-2-oxobutanoate:NAD+ oxidoreductase (CoA-mehtylpropanoylating) (EC 1.2.1.25), encoded by MAHDIM_00660 and MAHDIM_00665.
- NAD + CoA + 4MOP → CO2 + NADH + Isovaleryl-CoA in the cytosol. 4-methyl-2-oxopentanoate:NAD+ oxidoreductase (CoA-mehtylpropanoylating) (EC 1.2.1.25), encoded by MAHDIM_00660 and MAHDIM_00665.
- H+ + NADH + (2E)-Dodecenoyl-[acp] → NAD + Dodecanoyl-ACP in the cytosol. Dodecanoyl-[acyl-carrier protein]:malonyl-CoA C-acyltransferase(decarboxylating, oxoacyl- and enoyl-reducing) (EC 1.3.1.9), encoded by MAHDIM_03195 or MAHDIM_04390.
- H+ + Dodecanoyl-ACP + Malonyl-acyl-carrierprotein- → CO2 + 3-oxotetradecanoyl-acp + ACP in the cytosol. dodecanoyl-[acyl-carrier-protein]:malonyl-[acyl-carrier-protein] C-acyltransferase (decarboxylating) (EC 2.3.1.180), encoded by MAHDIM_04390 or MAHDIM_04605 or MAHDIM_04625.
- H2O + Dodecanoyl-ACP → H+ + ACP + ddca in the cytosol. Dodecanoyl-[acyl-carrier-protein] hydrolase (EC 3.1.2.21), encoded by MAHDIM_00285 or MAHDIM_04885 or MAHDIM_05000.
- (R)-3-Hydroxybutanoyl-[acyl-carrier protein] → H2O + But-2-enoyl-[acyl-carrier protein] in the cytosol. (3R)-3-Hydroxybutanoyl-[acyl-carrier-protein] hydro-lyase (EC 4.2.1.59, 4.2.1.58, 4.2.1.60, 4.2.1.61), encoded by MAHDIM_03190 or MAHDIM_04635.
- H+ + NADH + But-2-enoyl-[acyl-carrier protein] → NAD + Butyryl-ACP in the cytosol. Butyryl-[acyl-carrier protein]:malonyl-CoA C-acyltransferase(decarboxylating, oxoacyl- and enoyl-reducing) (EC 1.3.1.9), encoded by MAHDIM_03195 or MAHDIM_04390.
- H+ + Butyryl-ACP + Malonyl-acyl-carrierprotein- → CO2 + 3-Oxohexanoyl-[acp] + ACP in the cytosol. butyryl-[acyl-carrier protein]:malonyl-[acyl-carrier-protein] C-acyltransferase (decarboxylating) (EC 2.3.1.180), encoded by MAHDIM_04390 or MAHDIM_04605 or MAHDIM_04625.
- H+ + NADPH + But-2-enoyl-[acyl-carrier protein] → NADP + Butyryl-ACP in the cytosol. Butyryl-[acyl-carrier protein]:malonyl-CoA C-acyltransferase(decarboxylating, oxoacyl- and enoyl-reducing and thioester-hydrolysing) (EC 1.3.1.39, 1.3.1.10), encoded by MAHDIM_03195.
- (R)-3-Hydroxyacyl-[acyl-carrier protein] ⇌ H2O + But-2-enoyl-[acyl-carrier protein] in the cytosol. 3-hydroxyacyl-[acyl-carrier-protein] dehydratase (n-C4:0) (EC 4.2.1.59, 4.2.1.58, 4.2.1.60, 4.2.1.61), encoded by MAHDIM_03190 or MAHDIM_04635.
- D-3-Hydroxyhexanoyl-[acp] ⇌ H2O + (2E)-Hexenoyl-[acp] in the cytosol. (3R)-3-Hydroxybutanoyl-[acyl-carrier-protein] hydro-lyase (EC 4.2.1.59, 4.2.1.58, 4.2.1.60, 4.2.1.61), encoded by MAHDIM_03190 or MAHDIM_04390 or MAHDIM_04635.
- H+ + NADH + (2E)-Hexenoyl-[acp] → NAD + Hexanoyl-ACP in the cytosol. Hexanoyl-[acyl-carrier protein]:malonyl-CoA C-acyltransferase(decarboxylating, oxoacyl- and enoyl-reducing) (EC 1.3.1.9), encoded by MAHDIM_03195 or MAHDIM_04390.
- H+ + Hexanoyl-ACP + Malonyl-acyl-carrierprotein- → CO2 + 3-oxooctanoyl-acp + ACP in the cytosol. hexanoyl-[acyl-carrier protein]:malonyl-[acyl-carrier-protein] C-acyltransferase (decarboxylating) (EC 2.3.1.180), encoded by MAHDIM_04390 or MAHDIM_04605 or MAHDIM_04625.
- H+ + NADPH + (2E)-Hexenoyl-[acp] → NADP + Hexanoyl-ACP in the cytosol. Hexanoyl-[acyl-carrier protein]:oxoacyl- and enoyl-reducing and thioester-hydrolysing) (EC 1.3.1.10, 1.3.1.104, 1.3.1.39), encoded by MAHDIM_03195 or MAHDIM_04390.
- R-3-hydroxypalmitoyl-acyl-carrierprotein- ⇌ H2O + (2E)-Hexadecenoyl-[acp] in the cytosol. (3R)-3-Hydroxypalmitoyl-[acyl-carrier-protein] hydro-lyase (EC 4.2.1.59, 4.2.1.58, 4.2.1.60, 4.2.1.61), encoded by MAHDIM_03190 or MAHDIM_04390 or MAHDIM_04635.
- H+ + NADH + (2E)-Hexadecenoyl-[acp] → NAD + hexadecanoyl-acp in the cytosol. Hexadecanoyl-[acyl-carrier protein]:malonyl-CoA C-acyltransferase(decarboxylating, oxoacyl- and enoyl-reducing) (EC 1.3.1.9), encoded by MAHDIM_03195 or MAHDIM_04390.
- H+ + NADPH + (2E)-Hexadecenoyl-[acp] → NADP + hexadecanoyl-acp in the cytosol. Hexadecanoyl-[acyl-carrier protein:malonyl-CoA C-acyltransferase(decarboxylating, oxoacyl- and enoyl-reducing and thioester-hydrolysing) (EC 1.3.1.39, 1.3.1.10), encoded by MAHDIM_03195 or MAHDIM_04390.
- H+ + NADH + (2E)-Hexadecenoyl-[acp] → NAD + Palmitoyl-ACP in the cytosol. trans hexadecenoyl-[acp] reductase (EC 1.3.1.9), encoded by MAHDIM_03195.
- H+ + NADPH + (2E)-Hexadecenoyl-[acp] ⇌ NADP + Palmitoyl-ACP in the cytosol. trans hexadecenoyl-[acp] reductase (NADPH, B-specific) (EC 1.3.1.10, 1.3.1.104, 1.3.1.39), encoded by MAHDIM_03195.
- (R)-3-Hydroxydecanoyl-[acyl-carrier protein] ⇌ H2O + (2E)-Decenoyl-[acp] in the cytosol. (3R)-3-Hydroxybutanoyl-[acyl-carrier-protein] hydro-lyase (EC 4.2.1.59, 4.2.1.58, 4.2.1.60, 4.2.1.61), encoded by MAHDIM_03190 or MAHDIM_04390 or MAHDIM_04635.
- H+ + NADH + (2E)-Decenoyl-[acp] → NAD + Decanoyl-ACP in the cytosol. Decanoyl-[acyl-carrier protein]:malonyl-CoA C-acyltransferase(decarboxylating, oxoacyl- and enoyl-reducing) (EC 1.3.1.9), encoded by MAHDIM_03195 or MAHDIM_04390.
- H+ + Decanoyl-ACP + Malonyl-acyl-carrierprotein- → CO2 + 3-oxododecanoyl-acp + ACP in the cytosol. Decanoyl-[acyl-carrier protein]:malonyl-[acyl-carrier-protein] C-acyltransferase (decarboxylating) (EC 2.3.1.180), encoded by MAHDIM_04390 or MAHDIM_04605 or MAHDIM_04625.
- H2O + Decanoyl-ACP → H+ + ACP + Decanoate in the cytosol. fatty-acyl-ACP hydrolase (EC 3.1.2.14), no gene assigned.
- H+ + NADPH + (2E)-Decenoyl-[acp] → NADP + Decanoyl-ACP in the cytosol. Decanoyl-[acyl-carrier protein]:malonyl-CoA C-acyltransferase(decarboxylating, oxoacyl- and enoyl-reducing and thioester-hydrolysing) (EC 1.3.1.39, 1.3.1.10), encoded by MAHDIM_03195 or MAHDIM_04390.
- (R)-3-Hydroxyoctanoyl-[acyl-carrier protein] → H2O + (2E)-Octenoyl-[acp] in the cytosol. (3R)-3-Hydroxybutanoyl-[acyl-carrier-protein] hydro-lyase (EC 4.2.1.59, 4.2.1.58, 4.2.1.60, 4.2.1.61), encoded by MAHDIM_03190 or MAHDIM_04390 or MAHDIM_04635.
- H+ + NADH + (2E)-Octenoyl-[acp] → NAD + Octanoyl-ACP in the cytosol. Octanoyl-[acyl-carrier protein]:malonyl-CoA C-acyltransferase(decarboxylating, oxoacyl- and enoyl-reducing) (EC 1.3.1.9), encoded by MAHDIM_03195 or MAHDIM_04390.
- H+ + Octanoyl-ACP + Malonyl-acyl-carrierprotein- → CO2 + 3-oxodecanoyl-acp + ACP in the cytosol. Octanoyl-[acyl-carrier protein]:malonyl-[acyl-carrier-protein] C-acyltransferase (decarboxylating) (EC 2.3.1.180), encoded by MAHDIM_04390 or MAHDIM_04605 or MAHDIM_04625.
- H2O + Octanoyl-ACP → H+ + ACP + octanoate in the cytosol. fatty-acyl-ACP hydrolase (EC 3.1.2.14), no gene assigned.
- H+ + NADPH + (2E)-Octenoyl-[acp] → NADP + Octanoyl-ACP in the cytosol. Octanoyl-[acyl-carrier protein]:malonyl-CoA C-acyltransferase(decarboxylating, oxoacyl- and enoyl-reducing and thioester-hydrolysing) (EC 1.3.1.10, 1.3.1.104, 1.3.1.39), encoded by MAHDIM_03195 or MAHDIM_04390.
- HMA ⇌ H2O + (2E)-Tetradecenoyl-[acp] in the cytosol. (3R)-3-Hydroxypalmitoyl-[acyl-carrier-protein] hydro-lyase (EC 4.2.1.59, 4.2.1.58, 4.2.1.60, 4.2.1.61), encoded by MAHDIM_03190 or MAHDIM_04390 or MAHDIM_04635.
- H+ + NADH + (2E)-Tetradecenoyl-[acp] → NAD + Myristoyl-ACP in the cytosol. Tetradecanoyl-[acyl-carrier protein]:malonyl-CoA C-acyltransferase(decarboxylating, oxoacyl- and enoyl-reducing) (EC 1.3.1.9), encoded by MAHDIM_03195 or MAHDIM_04390.
- H+ + Myristoyl-ACP + Malonyl-acyl-carrierprotein- → CO2 + 3-oxohexadecanoyl-acp + ACP in the cytosol. Tetradecanoyl-[acyl-carrier protein]:malonyl-[acyl-carrier-protein] C-acyltransferase (decarboxylating) (EC 2.3.1.180), encoded by MAHDIM_04390 or MAHDIM_04605 or MAHDIM_04625.
- H2O + Myristoyl-ACP → H+ + ACP + Myristic acid in the cytosol. fatty-acyl-ACP hydrolase (EC 3.1.2.14), no gene assigned.
- H+ + NADPH + (2E)-Tetradecenoyl-[acp] → NADP + Myristoyl-ACP in the cytosol. Tetradecanoyl-[acyl-carrier protein]:malonyl-CoA C-acyltransferase(decarboxylating, oxoacyl- and enoyl-reducing and thioester-hydrolysing) (EC 1.3.1.39, 1.3.1.10), encoded by MAHDIM_03195 or MAHDIM_04390.
- H+ + Malonyl-acyl-carrierprotein- + Acetyl-ACP → CO2 + Acetoacetyl-ACP + ACP in the cytosol. Acyl-[acyl-carrier-protein]:malonyl-[acyl-carrier-protein] C-acyltransferase (decarboxylating) (EC 2.3.1.180), encoded by MAHDIM_04390 or MAHDIM_04605 or MAHDIM_04625.
- H+ + NADPH + (2E)-Dodecenoyl-[acp] → NADP + Dodecanoyl-ACP in the cytosol. Dodecanoyl-[acyl-carrier protein]: malonyl-CoA C-acyltransferase(decarboxylating, oxoacyl- and enoyl-reducing and thioester-hydrolysing) (EC 1.3.1.10, 1.3.1.104, 1.3.1.39), encoded by MAHDIM_03195 or MAHDIM_04390.
- H+ + NADH + trans-2,3-Dehydroacyl-[acyl-carrier protein] → NAD + Acyl-[acyl-carrier protein] in the cytosol. acyl-[acyl-carrier-protein]:NAD+ oxidoreductase (EC 1.3.1.9), encoded by MAHDIM_03195.
- H+ + NADPH + trans-2,3-Dehydroacyl-[acyl-carrier protein] → NADP + Acyl-[acyl-carrier protein] in the cytosol. Acyl-[acyl-carrier protein]:NADP+ oxidoreductase (A-specific) (EC 1.3.1.10, 1.3.1.104, 1.3.1.39), encoded by MAHDIM_03195.
- R-3-hydroxypalmitoyl-acyl-carrierprotein- ⇌ H2O + 2-Hexadecenoyl-[acyl-carrier protein] in the cytosol. (3R)-3-Hydroxypalmitoyl-[acyl-carrier protein] hydro-lyase (EC 4.2.1.59, 4.2.1.58, 4.2.1.60, 4.2.1.61), encoded by MAHDIM_03190 or MAHDIM_04635.
- H+ + NADH + (2E)-Octadecenoyl-[acp] → NAD + Stearoyl-[acyl-carrier protein] in the cytosol. rxn07579 (EC 1.3.1.9), encoded by MAHDIM_03195.
- H2O + Stearoyl-[acyl-carrier protein] → H+ + ACP + ocdca in the cytosol. RXN-9548 (EC 3.1.2.14), no gene assigned.
- (R)-3-hydroxy-cis-dodec-5-enoyl-[acyl-carrier protein] → H2O + trans-3-cis-5-dodecenoyl-[acyl-carrier protein] in the cytosol. 3-hydroxyacyl-[acyl-carrier-protein] dehydratase (n-C12:1) (EC 4.2.1.59, 4.2.1.58, 4.2.1.60, 4.2.1.61), encoded by MAHDIM_03190 or MAHDIM_04635.
- H+ + NADH + trans-3-cis-5-dodecenoyl-[acyl-carrier protein] ⇌ NAD + cis-dodec-5-enoyl-[acyl-carrier protein] in the cytosol. enoyl-[acyl-carrier-protein] reductase (NADH) (n-C12:1) (EC 1.3.1.9), encoded by MAHDIM_03195.
- H+ + NADPH + trans-3-cis-5-dodecenoyl-[acyl-carrier protein] ⇌ NADP + cis-dodec-5-enoyl-[acyl-carrier protein] in the cytosol. enoyl-[acyl-carrier-protein] reductase (NADPH) (n-C12:1) (EC 1.3.1.39, 1.3.1.10), encoded by MAHDIM_03195.
- (R)-3-hydroxy-cis-myristol-7-eoyl-[acyl-carrier protein] → H2O + trans-3-cis-7-myristoleoyl-[acyl-carrier protein] in the cytosol. 3-hydroxyacyl-[acyl-carrier-protein] dehydratase (n-C14:1) (EC 4.2.1.59, 4.2.1.58, 4.2.1.60, 4.2.1.61), encoded by MAHDIM_03190 or MAHDIM_04635.
- H+ + NADH + trans-3-cis-7-myristoleoyl-[acyl-carrier protein] ⇌ NAD + Tetradecenoyl-ACP in the cytosol. enoyl-[acyl-carrier-protein] reductase (NADH) (n-C14:1) (EC 1.3.1.9), encoded by MAHDIM_03195.
- H+ + NADPH + trans-3-cis-7-myristoleoyl-[acyl-carrier protein] ⇌ NADP + Tetradecenoyl-ACP in the cytosol. enoyl-[acyl-carrier-protein] reductase (NADPH) (n-C14:1) (EC 1.3.1.39, 1.3.1.10), encoded by MAHDIM_03195.
- (R)-3-hydroxy-cis-palm-9-eoyl-[acyl-carrier protein] → H2O + trans-3-cis-9-palmitoleoyl-[acyl-carrier protein] in the cytosol. 3-hydroxyacyl-[acyl-carrier-protein] dehydratase (n-C16:1) (EC 4.2.1.59, 4.2.1.58, 4.2.1.60, 4.2.1.61), encoded by MAHDIM_03190 or MAHDIM_04635.
- H+ + NADH + trans-3-cis-9-palmitoleoyl-[acyl-carrier protein] ⇌ NAD + Hexadecenoyl-ACP in the cytosol. enoyl-[acyl-carrier-protein] reductase (NADH) (n-C16:1) (EC 1.3.1.9), encoded by MAHDIM_03195.
- H+ + NADPH + trans-3-cis-9-palmitoleoyl-[acyl-carrier protein] ⇌ NADP + Hexadecenoyl-ACP in the cytosol. enoyl-[acyl-carrier-protein] reductase (NADPH) (n-C16:1) (EC 1.3.1.39, 1.3.1.10), encoded by MAHDIM_03195.
- R-3-Hydroxyoctadecanoyl-acyl-carrierprotein- → H2O + trans-octadec-2-enoyl-[acyl-carrier protein] in the cytosol. 3-hydroxyacyl-[acyl-carrier-protein] dehydratase (n-C18:0) (EC 4.2.1.59, 4.2.1.58, 4.2.1.60, 4.2.1.61), encoded by MAHDIM_03190 or MAHDIM_04635.
- (R)-3-hydroxy-cis-vacc-11-enoyl-[acyl-carrier protein] → H2O + trans-3-cis-11-vacceoyl-[acyl-carrier protein] in the cytosol. 3-hydroxyacyl-[acyl-carrier-protein] dehydratase (n-C18:1) (EC 4.2.1.59, 4.2.1.58, 4.2.1.60, 4.2.1.61), encoded by MAHDIM_03190 or MAHDIM_04635.
- H+ + NADH + trans-3-cis-11-vacceoyl-[acyl-carrier protein] ⇌ NAD + Octadecenoyl-ACP in the cytosol. enoyl-[acyl-carrier-protein] reductase (NADH) (n-C18:1) (EC 1.3.1.9), encoded by MAHDIM_03195.
- H+ + NADPH + trans-3-cis-11-vacceoyl-[acyl-carrier protein] ⇌ NADP + Octadecenoyl-ACP in the cytosol. enoyl-[acyl-carrier-protein] reductase (NADPH) (n-C18:1) (EC 1.3.1.39, 1.3.1.10), encoded by MAHDIM_03195.
- H2O + Octadecanoyl-ACP → H+ + ACP + ocdca in the cytosol. fatty-acyl-ACP hydrolase (EC 3.1.2.14), no gene assigned.

Subsystem: odd iso-branched-chain fatty acid biosynthesis